Lactobacillus kunkeei strain MP2 (Tjmoutinho/Lactobacillus): Exchange and demand reactions
Organism: Apilactobacillus kunkeei
81 reactions.

Boundary reactions, extracellular, both ways: L-methionine R-oxide; Pb; Glycine; H+; L-alanylglycine; ala-L-Thr-L; ala-L-glu-L; Cd2+; H2O; L-Glutamate; Na+; Cu2+; Cys-Gly; GLCN; NH3; L-Arginine; Ornithine; Glycerol; Gly-Met; Phosphate; L-Methionine; ala-L-asp-L; Gly-Phe; D-Serine; L-Serine; D-Methionine; Butyro-betaine; Gly-Cys; XAN; Gly-Gln; D-Alanine; Mg; L-Lysine; BET; Gly-Tyr; fe3; Mn2+; ARSENOBETAINE; L-Methionine S-oxide; Hg2+; Ala-Leu; gly-asp-L; D-Ribose; HYXN; crotonobetaine; gly-pro-L; Gly-Leu; BIOT; O2; gly-glu-L; Ala-Gln; Uracil; met-L-ala-L; gly-asn-L; K+; Ala-His; Thiamin; CO2; Ca2+; 4-Hydroxybenzoate; NADP; Zn2+; Co2+; Cl-; GMP; Spermidine; Folate; L-Valine; L-Isoleucine; L-Tryptophan; Dextrin; ocdca; Menaquinone 7; CoA; Sulfate; Heme; Dephospho-CoA; dGTP; Riboflavin; Cobinamide.

Boundary reactions, cytosol, both ways: Biomass.